One subsystem of Lactobacillus rhamnosus strain Lrh45 (Tjmoutinho/Lactobacillus), a genome-scale metabolic model of Lacticaseibacillus rhamnosus: 14 reactions and 18 genes.
The model file names no subsystems; reactions are grouped by the subsystem or pathway that their identifiers have in BiGG, VMH, KEGG or MetaCyc, so a group may be only a fragment of its pathway.

1. L-ribulose-5-phosphate 4-epimerase, EC 5.1.3.4
   L-ribulose-5-phosphate <-> D-Xylulose5-phosphate  (cytosol)
   Genes: 47715_._174_._peg_._1990

2. ATP:D-xylulose 5-phosphotransferase, EC 2.7.1.17
   ATP + D-Lyxulose <-> ADP + H+ + D-Xylulose5-phosphate  (cytosol)
   Genes: 47715_._174_._peg_._2323

3. ATP:D-ribulose 5-phosphotransferase, EC 2.7.1.16, 2.7.1.47
   ATP + D-Ribulose <-> ADP + H+ + D-Ribulose5-phosphate  (cytosol)
   Genes: 47715_._174_._peg_._586

4. D-xylose aldose-ketose-isomerase, EC 5.3.1.5
   Xylose <-> D-Lyxulose  (cytosol)
   Genes: 47715_._174_._peg_._2167 or 47715_._174_._peg_._2168

5. UTP:alpha-D-glucose-1-phosphate uridylyltransferase, EC 2.7.7.9
   UTP + Glucose-1-phosphate <-> PPi + UDP-glucose  (cytosol)
   Genes: 47715_._174_._peg_._3056

6. D-Galacturonate aldose-ketose-isomerase, EC 5.3.1.12
   D-Galacturonate <-> D-Tagaturonate  (cytosol)
   Genes: 47715_._174_._peg_._188 or 47715_._174_._peg_._189

7. ATP:L-xylulose 1-phosphotransferase, EC 2.7.1.5
   ATP + L-Lyxulose <-> ADP + H+ + L-Xylulose 1-phosphate  (cytosol)
   Genes: 47715_._174_._peg_._2826 or 47715_._174_._peg_._2831

8. L-xylulose 1-phosphate glycolaldehyde-lyase (glycerone-phosphate-forming), EC 4.1.2.19
   L-Xylulose 1-phosphate <-> Glycerone-phosphate + Glycolaldehyde  (cytosol)
   Genes: 47715_._174_._peg_._3603 or 47715_._174_._peg_._865

9. L-ribulose-5-phosphate 3-epimerase, EC 5.-.-.-, 5.1.3.1, 5.1.3.22
   L-ribulose-5-phosphate <-> L-Xylulose 5-phosphate  (cytosol)
   Genes: 47715_._174_._peg_._3030 or 47715_._174_._peg_._3230

10. D-Mannonate:NAD+ 5-oxidoreductase, EC 1.1.1.57
   NAD + D-Mannonate <-> NADH + H+ + D-Fructuronate  (cytosol)
   Genes: 47715_._174_._peg_._186

11. D-glucuronate aldose-ketose-isomerase, EC 5.3.1.12
   Glucuronate <-> D-Fructuronate  (cytosol)
   Genes: 47715_._174_._peg_._188 or 47715_._174_._peg_._189

12. L-Arabitol:NADP+ 1-oxidoreductase, EC 1.1.1.21
   NADP + L-Lyxitol <-> NADPH + H+ + L-Arabinose  (cytosol)
   Genes: 47715_._174_._peg_._71

13. L-Arabinose aldose-ketose-isomerase, EC 5.3.1.4
   L-Arabinose <-> L-Ribulose  (cytosol)
   Genes: 47715_._174_._peg_._484

14. D-mannonate hydro-lyase, EC 4.2.1.8
   D-Mannonate -> H2O + 2-keto-3-deoxygluconate  (cytosol)
   Genes: 47715_._174_._peg_._187

Genes: 47715_._174_._peg_._2323, 47715_._174_._peg_._1990, 47715_._174_._peg_._586, 47715_._174_._peg_._484, 47715_._174_._peg_._2167, 47715_._174_._peg_._2168, 47715_._174_._peg_._3056, 47715_._174_._peg_._188, 47715_._174_._peg_._189, 47715_._174_._peg_._2826, 47715_._174_._peg_._2831, 47715_._174_._peg_._3030, 47715_._174_._peg_._3230, 47715_._174_._peg_._186, 47715_._174_._peg_._71, 47715_._174_._peg_._187, 47715_._174_._peg_._3603, 47715_._174_._peg_._865

Subsystem: Pentose and glucuronate interconversions